Flavone and flavonol biosynthesis in an organism or community that the file does not name
Subsystem of Mycobacterium_SEED_model (GalanVE/MeIA_2025_Bioinformatica), a genome-scale metabolic model of an organism or community that the file does not name. It holds 3 reactions and 2 genes.
The model file names no subsystems; reactions are grouped by the subsystem or pathway that their identifiers have in BiGG, VMH, KEGG or MetaCyc, so a group may be only a fragment of its pathway.

1. S-adenosyl-L-methionine:myricetin O-methyltransferase (rxn04630_c0), EC 2.1.1.149, 2.1.1.267
   S-Adenosyl-L-methionine + Myricetin ⇌ S-Adenosyl-homocysteine + H+ + Laricitrin  (cytosol_0)
   Genes: fig|6666666.1447716.peg.1051

2. S Adenosyl L methionine 5 7 4 trihydroxyflavone 4 O methyltransferase (rxn02548_c0), EC 2.1.1.75
   S-Adenosyl-L-methionine + Apigenin ⇌ S-Adenosyl-homocysteine + H+ + Acacetin  (cytosol_0)
   Genes: fig|6666666.1447716.peg.312

3. S-adenosyl-L-methionine:myricetin O-methyltransferase (rxn04631_c0), EC 2.1.1.149
   S-Adenosyl-L-methionine + Laricitrin ⇌ S-Adenosyl-homocysteine + H+ + Syringetin  (cytosol_0)
   Genes: fig|6666666.1447716.peg.1051

Genes: fig|6666666.1447716.peg.1051, fig|6666666.1447716.peg.312